P. pastoris model iMT1026 v3 (Ampholyt/ppa-yli-comparison): Other Amino Acid Metabolism
Organism: Komagataella phaffii GS115
24 reactions and 31 genes.

1. 4-acetamidobutyrate deacetylase (AABTN), EC 3.5.1.63
   H2O + 4-Acetamidobutanoate => Acetate + 4-Aminobutanoate  (cytosol)

2. N-acetylputrescine: oxygen oxireductase (deaminating) (APRTO2), EC 1.4.3.4
   H2O + Oxygen + N-Acetylputrescine => Ammonium + H2O2 + N4-Acetylaminobutanal  (cytosol)

3. lactaldehyde dehydrogenase (LCAD), EC 1.2.1.21
   H2O + NAD+ + L-Lactaldehyde => 2 H+ + NADH + L-Lactate  (cytosol)

4. nitrilase (NTRLASE2), EC 3.5.5.1
   2 H2O + alpha-Aminopropiononitrile => Ammonium + L-Alanine  (cytosol)
   Genes: PAS_chr2-1_0037 or PAS_chr2-2_0070 or PAS_chr3_0743

5. g-glutamyltransferase (GTMLT), EC 2.3.2.2
   Reduced glutathione + L-Alanine => Cys-Gly + 5-L-Glutamyl-L-alanine  (cytosol)
   Genes: PAS_chr3_0561

6. alanyl aminopeptidase (cys-gly) (AMPTASECG), EC 3.4.11.1
   H2O + Cys-Gly => Glycine + L-Cysteine  (cytosol)
   Genes: PAS_chr3_0388 or PAS_chr2-1_0667 or PAS_chr2-2_0159 or PAS_chr1-1_0111 or PAS_chr1-4_0468 or PAS_chr2-1_0652 or PAS_chr2-2_0380

7. gamma-glutamylcyclotransferase (GGLUCTC), EC 2.3.2.4
   gamma-L-Glutamyl-L-cysteine <=> 5-Oxoproline + L-Cysteine  (cytosol)

8. 5-Oxoproline amidohydrolase (ATP-hydrolysing) (ir) (OPAHir), EC 3.5.2.9
   2 H2O + ATP + 5-Oxoproline => H+ + Phosphate + L-Glutamate + ADP  (cytosol)
   Genes: PAS_chr2-2_0423

9. gamma-glutamylcysteine synthetase (GLUCYS), EC 6.3.2.2
   L-Glutamate + ATP + L-Cysteine => H+ + Phosphate + ADP + gamma-L-Glutamyl-L-cysteine  (cytosol)
   Genes: PAS_chr1-1_0184

10. glutathione synthetase (GTHS), EC 6.3.2.3
   ATP + Glycine + gamma-L-Glutamyl-L-cysteine => H+ + Phosphate + ADP + Reduced glutathione  (cytosol)
   Genes: PAS_chr1-4_0496

11. glutathione peridoxase (GTHP), EC 1.11.1.9
   2 Reduced glutathione + H2O2 <=> 2 H2O + Oxidized glutathione  (cytosol)
   Genes: PAS_chr2-2_0382 or PAS_chr4_0840

12. glutathione oxidoreductase (GTHO), EC 1.8.1.7
   H+ + NADPH + Oxidized glutathione => NADP + 2 Reduced glutathione  (cytosol)
   Genes: PAS_chr2-1_0060 or PAS_chr4_0840 or PAS_chr3_1011

13. glutathione hydralase (periplasmic) (GTHRDHpp), EC 2.3.2.2
   H2O + Reduced glutathione => L-Glutamate + Cys-Gly  (cytosol)
   Genes: PAS_chr3_0561

14. nitrilase (NTRLASE3), EC 3.5.5.1
   2 H2O + gamma-Amino-gamma-cyanobutanoate => Ammonium + L-Glutamate  (cytosol)
   Genes: PAS_chr2-1_0037 or PAS_chr2-2_0070 or PAS_chr3_0743

15. aspartate 1-decarboxylase (ASP1DC), EC 4.1.1.11
   H+ + L-Aspartate => CO2 + beta-Alanine  (cytosol)

16. beta-alanine:2-oxoglutarate aminotransferase (APAT2r), EC 2.6.1.19
   2-Oxoglutarate + beta-Alanine => L-Glutamate + 3-Oxopropanoate  (cytosol)
   Genes: PAS_chr2-1_0107 or PAS_chr4_0677

17. methylmalonate-semialdehyde dehydrogenase (malonic semialdehyde) (MMSAD3), EC 1.2.1.18
   NAD+ + CoA + 3-Oxopropanoate => CO2 + NADH + Acetyl-CoA  (cytosol)

18. Peptide alpha-N-acetyltransferase (pepat), EC 2.3.1.88
   Acetyl-CoA + Peptide => CoA + Nalpha-Acetylpeptide  (cytosol)
   Genes: PAS_chr2-2_0278 or PAS_chr1-1_0373

19. Spermidine:(acceptor) oxidoreductase (SPMDOX), EC 1.5.99.6
   H2O + Oxygen + Spermidine => H2O2 + 4-Aminobutanal + 1,3-Diaminopropane  (cytosol)

20. primary-amine oxidase (13DAMPPO), EC 1.4.3.21, 1.4.3.22
   H2O + Oxygen + 1,3-Diaminopropane => Ammonium + H2O2 + 3-Aminopropanal  (cytosol)
   Genes: PAS_chr2-1_0307 or PAS_chr4_0621 or PAS_chr1-4_0441

21. (5-L-glutamyl)-peptide:amino-acid 5-glutamyltransferase (GLUAATRANS), EC 2.3.2.2
   (5-L-Glutamyl)-peptide + Amino acid <=> Peptide + 5-L-Glutamyl amino acid  (cytosol)
   Genes: PAS_chr3_0561

22. S-adenosylmethioninamine:cadaverine 3-aminopropyltransferase (APCADVS), EC 2.5.1.16
   S-Adenosylmethioninamine + Cadaverine => H+ + 5-Methylthioadenosine + Aminopropylcadaverine  (cytosol)
   Genes: PAS_chr2-1_0885

23. Aminobutyraldehyde dehydrogenase, mitochondrial (ABUTDm), EC 1.2.1.3
   H2O + NAD+ + 4-Aminobutanal => 2 H+ + NADH + 4-Aminobutanoate  (mitochondria)
   Genes: PAS_chr2-1_0506 or PAS_chr3_0987 or PAS_chr4_0043 or PAS_chr4_0470

24. glycylpeptide N-tetradecanoyltransferase (GLPT), EC 2.3.1.97
   Tetradecanoyl-CoA + Glycylpeptide => H+ + CoA + N-Tetradecanoylglycylpeptide  (cytosol)
   Genes: PAS_chr3_1025

Genes: PAS_chr2-2_0382, PAS_chr4_0840, PAS_chr3_0561, PAS_chr2-1_0037, PAS_chr2-2_0070, PAS_chr3_0743, PAS_chr2-2_0278, PAS_chr1-1_0373, PAS_chr3_0388, PAS_chr2-1_0667, PAS_chr2-2_0159, PAS_chr1-1_0111, PAS_chr1-4_0468, PAS_chr2-1_0652, PAS_chr2-2_0380, PAS_chr2-1_0107, PAS_chr4_0677, PAS_chr2-2_0423, PAS_chr2-1_0307, PAS_chr4_0621, PAS_chr1-4_0441, PAS_chr2-1_0885, PAS_chr2-1_0506, PAS_chr3_0987, PAS_chr4_0043, PAS_chr4_0470, PAS_chr3_1025, PAS_chr1-1_0184, PAS_chr2-1_0060, PAS_chr3_1011, PAS_chr1-4_0496